Path2Models BMID000000142087: Biosynthesis of unsaturated fatty acids
Organism: Bacillus thuringiensis serovar kurstaki str. HD73
6 reactions and 15 genes.
The model assigns no subsystems; reactions are grouped by the KEGG pathway of their KEGG reaction, so a group may be only a fragment of its pathway. Arrows are two-way because the pipeline did not curate directions.

1. R07765, EC 1.3.1.93
   H(+) + NADH(2-) + (2E)-Octadecenoyl-[acp] <-> Octadecanoyl-[acyl-carrier protein] + NAD(+)  (intracellular)
   Genes: HD73_1447
   KEGG R07765

2. R07764, EC 4.2.1.134
   H2O + (2E)-Octadecenoyl-[acp] <-> 3-Hydroxyoctadecanoyl-[acp]  (intracellular)
   Genes: HD73_3077 or HD73_5684
   KEGG R07764

3. R07763, EC 1.1.1.100
   H(+) + 3-Oxostearoyl-[acp] + NADPH <-> 3-Hydroxyoctadecanoyl-[acp] + NADP(+)  (intracellular)
   Genes: HD73_0162 or HD73_1216 or HD73_2123 or HD73_3590 or HD73_3827 or HD73_4071 or HD73_4136 or HD73_4918
   KEGG R07763

4. R07759, EC 1.1.1.-, 1.1.1.211, 1.1.1.330
   H(+) + 3-oxooctadecanoyl-CoA(4-) + NADPH <-> 3-hydroxyoctadecanoyl-CoA(4-) + NADP(+)  (intracellular)
   Genes: HD73_0162 or HD73_1216 or HD73_2123 or HD73_3590 or HD73_3827 or HD73_4071 or HD73_4136 or HD73_4918
   KEGG R07759

5. R07762, EC 2.3.1.179, 2.3.1.199, 2.3.1.41
   CO(2) + 3-Oxostearoyl-[acp] + holo-[acyl-carrier protein] <-> carboxyacetyl-[acyl-carrier protein] + palmitoyl-[acyl-carrier protein]  (intracellular)
   Genes: HD73_1110 or HD73_1405
   KEGG R07762

6. Palmitoyl-CoA hydrolase, EC 3.1.2.2, 3.1.2.22
   H2O + palmitoyl-CoA <-> H(+) + palmitate + CoA  (intracellular)
   Genes: HD73_1245 or HD73_4819
   KEGG R01274

Genes: HD73_1447, HD73_3077, HD73_5684, HD73_1110, HD73_1405, HD73_0162, HD73_1216, HD73_2123, HD73_3590, HD73_3827, HD73_4071, HD73_4136, HD73_4918, HD73_1245, HD73_4819